AGORA2 Serratia rubidaea NBRC 103169: Cholesterol metabolism
Organism: Serratia rubidaea NBRC 103169
4 reactions and 3 genes.

1. Dimethylallyltranstransferase (DMATT), EC 2.5.1.1
   Dimethylallyl diphosphate + Isopentenyl diphosphate -> Geranyl diphosphate + Diphosphate  (cytosol)
   Genes: unknown gene and SR2_RS12100 and SR2_RS15880 and unknown gene
   Rhea 22411; KEGG R01658; MetaNetX MNXR97512

2. Geranyltranstransferase (GRTT), EC 2.5.1.10
   Geranyl diphosphate + Isopentenyl diphosphate -> Farnesyl diphosphate + Diphosphate  (cytosol)
   Genes: unknown gene and SR2_RS12100 and SR2_RS15880 and unknown gene
   Rhea 19364; KEGG R02003; MetaNetX MNXR99634

3. Farnesyltranstransferase (FRTT), EC 2.5.1.29
   Farnesyl diphosphate + Isopentenyl diphosphate -> 2-trans,6-trans,10-trans-geranylgeranyl diphosphate(3-) + Diphosphate  (cytosol)
   Genes: SR2_RS12100
   MetaNetX MNXR55435

4. Farnesyltranstransferase (Trans, Trans, Cis-Geranylgeranyl Diphosphate-Generating) (FT), EC 2.5.1.-
   Farnesyl diphosphate + Isopentenyl diphosphate -> Diphosphate + trans,trans,cis-Geranylgeranyl diphosphate  (cytosol)
   Genes: SR2_RS20055
   MetaNetX MNXR99666